One subsystem of reduced_model_S9 (LewisLabUCSD/iCHO3K), a genome-scale metabolic model of an organism or community that the file does not name: 9 reactions and 9 genes.

reaction | equation | compartment | EC | gene rule | PMID
L-asparaginase (mitochondrial) | l-asparagine + h2o => l-aspartate(1-) + ammonium | mitochondrion | 3.5.1.1, 3.5.1.38, 3.5.5.4 | Asrgl1 | -
aspartate transaminase | l-aspartate(1-) + 2-oxoglutarate <=> l-glutamate(1-) + oxaloacetate | mitochondrion | 2.6.1.1 | Got2 | -
D-aspartate oxidase, peroxisomal | d-aspartate(1-) + h2o + o2 => hydrogen peroxide + ammonium + oxaloacetate | peroxisome | 1.4.3.1, 1.4.3.15 | Ddo | -
2-Oxoglutaramate amidohydrolase | h2o + 2-oxoglutaramate => ammonium + 2-oxoglutarate | cytosol | 3.5.1.111, 3.5.1.3 | Nit2 | -
aspartate transaminase | l-aspartate(1-) + 2-oxoglutarate <=> l-glutamate(1-) + oxaloacetate | cytosol | 2.6.1.1 | Got1 or Got1l1 | -
GAUGE-R00270 | ammonium [cytosol] + 2-oxoglutarate [cytosol] <=> h2o [endoplasmic reticulum] + 4-oxoglutaramate [cytosol] | several | - | Tat or Nit2 | -
alanine racemase | l-alanine <=> d-alanine | cytosol | 5.1.1.1 | Plpbp | -
L-asparaginase | l-asparagine + h2o => l-aspartate(1-) + ammonium | cytosol | 3.5.1.1, 3.5.1.38, 3.5.5.4 | Asrgl1 | -
asparagine synthase (glutamine-hydrolysing) | l-aspartate(1-) + atp c10h12n5o13p3 + h2o + l-glutamine => amp c10h12n5o7p + H+ + diphosphate + l-asparagine + l-glutamate(1-) | cytosol | 6.3.5.4 | Asns | -

Genes: Asrgl1, Asns, Got1, Got1l1, Got2, Ddo, Tat, Nit2, Plpbp

Subsystem: ALANINE AND ASPARTATE METABOLISM